2702.514 (emmamglass/ProbioticsAndWomensHealth): Glycine, serine and threonine metabolism
Organism: Gardnerella vaginalis
11 reactions and 12 genes.
The model file names no subsystems; reactions are grouped by the subsystem or pathway that their identifiers have in BiGG, VMH, KEGG or MetaCyc, so a group may be only a fragment of its pathway.
The model names genes by KEGG entries, such as gvh:HMPREF9231_0776. These are probably homologs, not this organism's own genes.

reaction | equation | compartment | EC | gene rule | PMID
rxn30983_c: L-O-Phosphoserine phosphohydrolase | phosphoserine + H2O -> L-Serine + Phosphate | cytosol | 3.1.3.3 | gvh:HMPREF9231_0776 | -
rxn32961_c: L-Serine Ammonia-Lyase | L-Serine -> NH3 + Pyruvate | cytosol | 4.2.1.13, 4.3.1.17, 4.3.1.19 | gvg:HMPREF0421_20456 | -
rxn27724_c: Aspartate Kinase | L-Aspartate + ATP <-> 4-Phospho-L-aspartate + ADP | cytosol | 2.7.2.4 | blo:BL0493 or gvg:HMPREF0421_20042 | -
rxn33374_c: Aspartate-Semialdehyde Dehydrogenase | NADPH + H+ + 4-Phospho-L-aspartate <-> NADP + Phosphate + L-Aspartate4-semialdehyde | cytosol | 1.2.1.11 | gvg:HMPREF0421_20040 or kci:CKCE_0405 | -
rxn27933_c: Homoserine Dehydrogenase | NAD + L-Homoserine <-> L-Aspartate4-semialdehyde + NADH + H+ | cytosol | 1.1.1.3 | gvg:HMPREF0421_20315 | -
rxn27932_c: Homoserine Dehydrogenase | NADP + L-Homoserine <-> NADPH + H+ + L-Aspartate4-semialdehyde | cytosol | 1.1.1.3 | gvg:HMPREF0421_20315 | -
rxn16641_c: R09800 | Ectoine + H2O <-> (2S)-2-acetamido-4-aminobutanoate | cytosol | 3.5.4.44 | rsq:Rsph17025_3177 | -
rxn38153_c: ATP:L-homoserine O-phosphotransferase | L-Homoserine + ATP -> O-Phospho-L-homoserine + ADP + H+ | cytosol | 2.7.1.39 | gvg:HMPREF0421_20507 or gvg:HMPREF0421_20316 | -
rxn31088_c: O-Phospho-L-homoserine phospho-lyase (adding water) | H2O + O-Phospho-L-homoserine -> L-Threonine + Phosphate | cytosol | 4.2.3.1, 4.2.99.2 | gvh:HMPREF9231_0704 | -
rxn01142_c: Creatine amidinohydrolase | Creatine + H2O -> Urea + Sarcosine | cytosol | 3.5.3.3 | bph:Bphy_6284 | -
rxn30388_c: Aminomethyltransferase | NAD + Glycine + Tetrahydrofolate <-> NADH + CO2 + NH3 + 5-10-Methylenetetrahydrofolate | cytosol | 1.4.4.2, 1.8.1.4, 2.1.2.10 | - | -